One subsystem of Gut microbiome atlas model msp_0438, a genome-scale metabolic model of Bacteroides sp. UBA7116 & UBA7052 (metagenomic species pangenome msp_0438): 26 reactions.
The model file names no subsystems; reactions are grouped by the subsystem or pathway that their identifiers have in BiGG, VMH, KEGG or MetaCyc, so a group may be only a fragment of its pathway.

1. L-Glutamate 5-semialdehyde:NAD+ oxidoreductase, EC 1.5.1.12
   H2O + NAD + L-Glutamate5-semialdehyde -> NADH + L-Glutamate + 2 H+  (cytosol)

2. ATP:L-glutamate 5-phosphotransferase, EC 2.7.2.11
   ATP + L-Glutamate + H+ <-> ADP + L-Glutamyl 5-phosphate  (cytosol)

3. L-Glutamate-5-semialdehyde:NADP+ 5-oxidoreductase (phosphorylationg), EC 1.2.1.41
   NADP + Phosphate + L-Glutamate5-semialdehyde <-> NADPH + L-Glutamyl 5-phosphate  (cytosol)

4. N2-Acetyl-L-ornithine:2-oxoglutarate aminotransferase, EC 2.6.1.11
   2-Oxoglutarate + N-Acetylornithine <-> L-Glutamate + 2-Acetamido-5-oxopentanoate  (cytosol)

5. N-Acetyl-L-glutamate-5-semialdehyde:NADP+ 5-oxidoreductase, EC 1.2.1.38
   NADP + Phosphate + 2-Acetamido-5-oxopentanoate <-> NADPH + n-acetylglutamyl-phosphate  (cytosol)

6. ATP:N-acetyl-L-glutamate 5-phosphotransferase, EC 2.7.2.8
   ATP + H+ + N-Acetyl-L-glutamate <-> ADP + n-acetylglutamyl-phosphate  (cytosol)

7. L-Arginine amidinohydrolase, EC 3.5.3.1
   H2O + L-Arginine -> Ornithine + Urea  (cytosol)

8. L-Ornithine carboxy-lyase, EC 4.1.1.17
   Ornithine + H+ -> CO2 + Putrescine  (cytosol)

9. Acetyl-CoA:alkane-alpha,omega-diamine N-acetyltransferase, EC 2.3.1.57
   Acetyl-CoA + Putrescine -> CoA + H+ + N-Acetylputrescine  (cytosol)

10. L-Ornithine ammonia-lyase(cyclizing), EC 4.3.1.12
   Ornithine -> NH3 + H+ + L-Proline  (cytosol)

11. L-Proline:NAD+ 5-oxidoreductase, EC 1.5.1.2
   NAD + L-Proline <-> NADH + H+ + 1-Pyrroline-5-carboxylate  (cytosol)

12. L-Proline:NADP+ 5-oxidoreductase, EC 1.5.1.2
   NADP + L-Proline <-> NADPH + H+ + 1-Pyrroline-5-carboxylate  (cytosol)

13. L-Arginine carboxy-lyase, EC 4.1.1.19
   L-Arginine + H+ -> CO2 + Agmatine  (cytosol)

14. Agmatine amidinohydrolase, EC 3.5.3.11
   H2O + Agmatine -> Urea + Putrescine  (cytosol)

15. Agmatine iminohydrolase, EC 3.5.3.12
   H2O + Agmatine -> NH3 + N-Carbamoylputrescine  (cytosol)

16. N-Carbamoylputrescine amidohydrolase, EC 3.5.1.53
   H2O + 2 H+ + N-Carbamoylputrescine -> CO2 + NH3 + Putrescine  (cytosol)

17. N2-Acetyl-L-ornithine amidohydrolase, EC 3.5.1.14, 3.5.1.16
   H2O + N-Acetylornithine -> Acetate + Ornithine  (cytosol)

18. Creatinine iminohydrolase, EC 3.5.4.21
   H2O + H+ + Creatinine -> NH3 + N-Methylhydantoin  (cytosol)

19. trans-4-Hydroxy-L-proline:NAD+ 5-oxidoreductase, EC 1.5.1.2, 1.5.1.12
   NAD + trans-4-Hydroxy-L-proline <-> NADH + H+ + 3-Hydroxy-L-1-pyrroline-5-carboxylate  (cytosol)

20. trans-4-Hydroxy-L-proline:NADP+ 5-oxidoreductase, EC 1.5.1.2, 1.5.1.12
   NADP + trans-4-Hydroxy-L-proline <-> NADPH + H+ + 3-Hydroxy-L-1-pyrroline-5-carboxylate  (cytosol)

21. L-erythro-4-Hydroxyglutamate:NAD+ oxidoreductase, EC 1.5.1.12, 1.5.99.8
   H2O + NAD + L-4-Hydroxyglutamatesemialdehyde -> NADH + 2 H+ + 4-Hydroxy-L-glutamate  (cytosol)

22. L-1-Pyrroline-3-hydroxy-5-carboxylate:NAD+ oxidoreductase, EC 1.5.1.12
   NADH + H+ + 4-Hydroxy-L-glutamate -> 2 H2O + NAD + 3-Hydroxy-L-1-pyrroline-5-carboxylate  (cytosol)

23. L-1-Pyrroline-3-hydroxy-5-carboxylate:NADP+ oxidoreductase, EC 1.5.1.12
   NADPH + H+ + 4-Hydroxy-L-glutamate -> 2 H2O + NADP + 3-Hydroxy-L-1-pyrroline-5-carboxylate  (cytosol)

24. carbamoyl-phosphate:N2-succinyl-L-ornithine carbamoyltransferase, EC 2.1.3.11
   Carbamoylphosphate + N2-Succinyl-L-ornithine <-> Phosphate + N-Succinyl-L-citrulline  (cytosol)

25. L-Histidine:4-aminobutanoate ligase (AMP-forming), EC 6.3.2.11
   ATP + L-Histidine + GABA -> PPi + AMP + Homocarnosine  (cytosol)

26. alpha-Aminobutyryl histidine hydrolase, EC 3.4.13.3
   H2O + Homocarnosine <-> L-Histidine + GABA  (cytosol)

Subsystem: Arginine and proline metabolism